8-amino-7-oxononanoate biosynthesis I in an organism that the file does not name
Subsystem of Halo_GEM_v1 (Halo-GEM), a genome-scale metabolic model of an organism that the file does not name. It holds 6 reactions and 4 genes.

reaction | equation | compartment | EC | gene rule | PMID
enoylglutaryl-[acp] methyl ester reductase | Enoylglutaryl-ACP-methyl-esters + NADH + H+ -> Glutaryl-ACP-methyl-esters + NAD+ | cytosol | 1.3.1.9 | TD01GL002067 | -
3-oxo-pimeloyl-[acp] methyl ester synthase | Glutaryl-ACP-methyl-esters + Malonyl-acyl-carrierprotein- + H+ -> 3-Ketopimeloyl-ACP-methyl-esters + Acyl carrier protein + CO2 | cytosol | 2.3.1.179, 2.3.1.41 | TD01GL000147 | -
3-oxo-pimeloyl-[acp] methyl ester reductase | 3-Ketopimeloyl-ACP-methyl-esters + NADPH + H+ -> 3-hydroxypimeloyl-ACP-methyl-esters + NADP+ | cytosol | 1.1.1.100 | TD01GL002267 | -
enoylpimeloyl-[acp] methyl ester reductase | Enoylpimeloyl-ACP-methyl-esters + NADH + H+ -> NAD+ + O-[S-(6-methoxycarbonylhexanoyl)pantetheine-4'-phosphoryl]-L-serine(1-) residue | cytosol | 1.3.1.9 | TD01GL002067 | -
3-oxo-glutaryl-[acp] methyl ester reductase | 3-Ketoglutaryl-ACP-methyl-ester + NADPH + H+ -> 3-Hydroxyglutaryl-ACP-methyl-ester + NADP+ | cytosol | 1.1.1.100 | TD01GL002267 | -
malonyl-CoA methyltransferase | Malonyl-acyl-carrierprotein- + S-Adenosyl-L-methionine -> S-adenosyl-L-homocysteine + Malonyl-acp-methyl-ester | cytosol | 2.1.1.197 | TD01GL000624 | -

Genes: TD01GL002067, TD01GL000147, TD01GL002267, TD01GL000624